N-glycan biosynthesis in Saccharomyces cerevisiae S288C
Subsystem of Model Exported from COBRA Toolbox (hongzhonglu/yeast_GEM_multi_omics_analysis), a genome-scale metabolic model of Saccharomyces cerevisiae S288C. It holds 7 reactions and 18 genes.

reaction | equation | compartment | EC | gene rule | PMID
alpha 1,2-mannosyltransferase | beta-D-mannosyldiacetylchitobiosyldiphosphodolichol + GDP-alpha-D-mannose + H+ -> alpha-D-mannosyl-beta-D-mannosyldiacetylchitobiosyldiphosphodolichol + GDP | cytoplasm | - | KTR4 [YBR199W] or KTR3 [YBR205W] or KRE2 [YDR483W] or YUR1 [YJL139C] or KTR2 [YKR061W] or KTR5 [YNL029C] or KTR1 [YOR099W] or KTR6 [YPL053C] | -
dolichyl-phosphate D-mannosyltransferase | dolichyl phosphate + GDP-alpha-D-mannose -> dolichyl D-mannosyl phosphate + GDP + H+ | cytoplasm | - | DPM1 [YPR183W] | -
dolichyl-phosphate-mannose--protein mannosyltransferase | dolichyl D-mannosyl phosphate -> dolichyl phosphate + mannan | cytoplasm | - | (PMT2 [YAL023C] and PMT1 [YDL095W]) or PMT5 [YDL093W] or PMT4 [YJR143C] or PMT3 [YOR321W] | -
Dol-P-Man:Man(7)GlcNAc(2)-PP-Dol alpha-1,6-mannosyltransferase (EC 2.4.1.260) (Asparagine-linked glycosylation protein 12) (Dolichyl-P-Man:Man(7)GlcNAc(2)-PP-dolichyl-alpha-1,6-mannosyltransferase) (Extracellular mutant protein 39) (Mannosyltransferase ALG12) | dolichyl D-mannosyl phosphate + G10596 <-> dolichyl phosphate + G10597 | cytoplasm | - | ALG12 [YNR030W] | -
dolichyl beta-D-glucosyl phosphate:D-Man-alpha-(1->2)-D-Man-alpha-(1->2)-D-Man-alpha-(1->3)-[D-Man-alpha-(1->2)-D-Man-alpha-(1->3)-[D-Man-alpha-(1->2)-D-Man-alpha-(1->6)]-D-Man-alpha-(1->6)]-D-Man-beta-(1->4)-D-GlcNAc-beta-(1->4)-D-GlcNAc-diphosphodolichol alpha-1,3-glucosyltransferase | H+ + Dolichyl beta-D-glucosyl phosphate + G00007 <-> dolichyl phosphate + G10598 | cytoplasm | - | ALG6 [YOR002W] | -
Endoplasmic reticulum mannosyl-oligosaccharide 1,2-alpha-mannosidase (EC 3.2.1.113) (ER alpha-1,2-mannosidase) (Man(9)-alpha-mannosidase) | 4 H2O + G00011 <-> G00012 + 4 D-mannose | cytoplasm | - | MNS1 [YJR131W] or MNL2 [YLR057W] | -
alpha 1,2-mannosyloligosaccharide alpha-D-mannohydrolase | H2O + G00011 <-> G10694 + D-mannose | cytoplasm | - | MNS1 [YJR131W] or MNL2 [YLR057W] | -